Pantothenate and CoA biosynthesis in an organism or community that the file does not name
Subsystem of Prevotella ruminicola (mohammadrezazargar/cowmunity1.0), a genome-scale metabolic model of an organism or community that the file does not name. It holds 10 reactions and 12 genes.
The model file names no subsystems; reactions are grouped by the subsystem or pathway that their identifiers have in BiGG, VMH, KEGG or MetaCyc, so a group may be only a fragment of its pathway.

reaction | equation | compartment | EC | gene rule | PMID
2,3-Dihydroxy-3-methylbutanoate hydro-lyase | 2,3-Dihydroxy-isovalerate => H2O + 3-Methyl-2-oxobutanoate | cytosol_0 | 4.2.1.9 | fig|81582.3.peg.315 | -
5 10 Methylenetetrahydrofolate 3 methyl 2 oxobutanoate hydroxymethyltransferase | H2O + 3-Methyl-2-oxobutanoate + 5-10-Methylenetetrahydrofolate <=> Tetrahydrofolate + 2-Dehydropantoate | cytosol_0 | 2.1.2.11 | fig|81582.3.peg.1436 or (fig|81582.3.peg.763 or fig|81582.3.peg.992) | -
Pantoate NADP 2 oxidoreductase | NADP + Pantoate <=> NADPH + H+ + 2-Dehydropantoate | cytosol_0 | 1.1.1.169 | fig|81582.3.peg.310 or fig|81582.3.peg.1053 or fig|81582.3.peg.1053 | -
CoA:apo-[acyl-carrier-protein] pantetheinephosphotransferase | CoA + apo-ACP <=> Adenosine 3-5-bisphosphate + ACP | cytosol_0 | 2.7.8.-, 2.7.8.7 | fig|81582.3.peg.2170 | -
ATP:pantothenate 4'-phosphotransferase | ATP + PAN <=> ADP + H+ + 4-phosphopantothenate | cytosol_0 | 2.7.1.33 | fig|81582.3.peg.1440 or fig|81582.3.peg.2398 | -
4 Phosphopantothenate L cysteine ligase | CTP + L-Cysteine + 4-phosphopantothenate => PPi + CMP + 2 H+ + (R)-4'-Phosphopantothenoyl-L-cysteine | cytosol_0 | 6.3.2.5 | fig|81582.3.peg.1439 | -
N-[(R)-4'-Phosphopantothenoyl]-L-cysteine carboxy-lyase | H+ + (R)-4'-Phosphopantothenoyl-L-cysteine => CO2 + Phosphopantetheine | cytosol_0 | 4.1.1.36 | fig|81582.3.peg.1439 and fig|81582.3.peg.1439 | -
ATP:pantetheine-4'-phosphate adenylyltransferase | ATP + Phosphopantetheine <=> PPi + Dephospho-CoA | cytosol_0 | 2.7.7.3 | fig|81582.3.peg.1384 | -
ATP:dephospho-CoA 3'-phosphotransferase | ATP + Dephospho-CoA => ADP + CoA + H+ | cytosol_0 | 2.7.1.24 | fig|81582.3.peg.730 | -
4 Phosphopantothenate L cysteine ligase | ATP + L-Cysteine + 4-phosphopantothenate => PPi + AMP + 2 H+ + (R)-4'-Phosphopantothenoyl-L-cysteine | cytosol_0 | 6.3.2.5, 6.3.2.51 | fig|81582.3.peg.1439 | -

Genes: fig|81582.3.peg.730, fig|81582.3.peg.315, fig|81582.3.peg.1436, fig|81582.3.peg.763, fig|81582.3.peg.992, fig|81582.3.peg.310, fig|81582.3.peg.1053, fig|81582.3.peg.1384, fig|81582.3.peg.1439, fig|81582.3.peg.2170, fig|81582.3.peg.1440, fig|81582.3.peg.2398